One subsystem of GCF_051065075.1 (pascalaldo/bigg_models_data), a genome-scale metabolic model of an organism or community that the file does not name: 5 reactions.
The model file names no subsystems; reactions are grouped by the subsystem or pathway that their identifiers have in BiGG, VMH, KEGG or MetaCyc, so a group may be only a fragment of its pathway.

- 2,3-Dihydroxybenzoate [cytosol] + H+ [cytosol] → 2,3-dihydroxybenzoate [extracellular space]. DH23t, no gene assigned.
Boundary reactions, cytosol, both ways: Biotin.
Boundary reactions, extracellular space, leaves the system: Hydroxylamine.
Boundary reactions, extracellular space, both ways: Thiamin; Trimethylamine.

Subsystem: Transport of unknown mechanism